A KEGG organism pathway
Organism: Burkholderia thailandensis H0587 (Prokaryotes > Bacteria > Betaproteobacteria > Burkholderia)
Genes are placed on KEGG's reference pathway by orthology. The organism may not use every step.

Reactions:
  Cholesterol => Cholest-4-en-3-one. Cholesterol + Oxygen <=> Cholest-4-en-3-one + Hydrogen peroxide (R01459, EC 1.1.3.6). Catalysed by cholesterol oxidase: BTL_5062.
  3-[(3aS,4S,5R,7aS)-5-Hydroxy-7a-methyl-1-oxooctahydro-1H-inden-4-yl]-3-oxopropanoyl-CoA => Acetyl-CoA + (3aS,4S,5R,7aS)-5-Hydroxy-7a-methyl-1-oxooctahydro-1H-indene-4-carboxyl-CoA. 3-[(3aS,4S,5R,7aS)-5-Hydroxy-7a-methyl-1-oxooctahydro-1H-inden-4-yl]-3-oxopropanoyl-CoA + CoA <=> (3aS,4S,5R,7aS)-5-Hydroxy-7a-methyl-1-oxooctahydro-1H-indene-4-carboxyl-CoA + Acetyl-CoA (R13479, EC 2.3.1.16). Catalysed by acetyl-CoA acyltransferase: BTL_1822, BTL_3133.
  9-Carboxy-6-methyl-3,7-dioxononanoyl-CoA => Acetyl-CoA + 7-Carboxy-4-methyl-5-oxoheptanoyl-CoA. 9-Carboxy-6-methyl-3,7-dioxononanoyl-CoA + CoA <=> 7-Carboxy-4-methyl-5-oxoheptanoyl-CoA + Acetyl-CoA (R13483, EC 2.3.1.16). Catalysed by acetyl-CoA acyltransferase: BTL_1822, BTL_3133.
  (25R)-3-Oxocholest-4-en-26-oyl-CoA <=> (25S)-3-Oxocholest-4-en-26-oyl-CoA (R13462, EC 5.1.99.4). Catalysed by alpha-methylacyl-CoA racemase: BTL_305.
  3,24-Dioxocholest-4-en-26-oyl-CoA => Propanoyl-CoA + 3-Oxochol-4-en-24-oyl-CoA. 3,24-Dioxocholest-4-en-26-oyl-CoA + CoA <=> 3-Oxochol-4-en-24-oyl-CoA + Propanoyl-CoA (R13467, EC 2.3.1.16). Catalysed by acetyl-CoA acyltransferase: BTL_1822, BTL_3133.
  3,22-Dioxochol-4-en-24-oyl-CoA => Acetyl-CoA + 3-Oxopregnene-20-carboxyl-CoA. 3,22-Dioxochol-4-en-24-oyl-CoA + CoA <=> 3-Oxopregnene-20-carboxyl-CoA + Acetyl-CoA (R13471, EC 2.3.1.16). Catalysed by acetyl-CoA acyltransferase: BTL_1822, BTL_3133.

Name of this pathway: Steroid degradation - Burkholderia thailandensis H0587
KEGG pathway btz00984
Class: Metabolism > Xenobiotics biodegradation and metabolism
